AGORA2 Escherichia coli KTE49: O-glycan degradation
Organism: Escherichia coli KTE49
5 reactions and 3 genes.

1. GD1b synthase
   CMP-N-acetyl-beta-neuraminate(2-) + ganglioside GM1 ⇌ CMP + GD1b + H+  (cytosol)
   Genes: A1S7_RS19140 or WP_000347219.1

2. GD2 synthase
   N-Acetyl-D-galactosaminyl-1,4-beta-N-acetylneuraminyl-2,3-alpha-D- galactosyl-1,4-beta-D-glucosylceramide + CMP-N-acetyl-beta-neuraminate(2-) ⇌ CMP + GD2 + H+  (cytosol)
   Genes: WP_000347219.1 or A1S7_RS19140

3. GQ1 synthase
   CMP-N-acetyl-beta-neuraminate(2-) + GT1a ⇌ CMP + GQ1 + H+  (cytosol)
   Genes: A1S7_RS19140 or WP_000347219.1

4. GT1b synthase
   CMP-N-acetyl-beta-neuraminate(2-) + N-acetylneuraminosyl-D-galactosyl-N-acetyl-D-galactosaminyl-(N-acetylneuraminosyl)-D-galactosyl-D-glucosylceramide dianion ⇌ CMP + GT1b + H+  (cytosol)
   Genes: WP_000347219.1 or A1S7_RS19140

5. Sialidase, Cytosol (Neu2)
   GT1b + H2O → N-acetylneuraminate + GD1b  (cytosol)
   Genes: WP_000871487.1

Genes: A1S7_RS19140, WP_000347219.1, WP_000871487.1